One subsystem of Odoribacter_splanchnicus_1651_6_DSM_20712 (TobyL98/RP2_gutFBA), a genome-scale metabolic model of Odoribacter splanchnicus: 13 reactions and 13 genes.

reaction | equation | compartment | EC | gene rule | PMID
3,4-Dihydroxy-2-butanone-4-phosphate synthase | D-ribulose 5-phosphate(2-) -> H+ + Formate + 3,4-dihydroxy-2-butanone 4-phosphate | cytosol | 4.1.99.12 | 709991.5.peg.3709 and 709991.5.peg.3709 | -
riboflavin synthase | 3,4-dihydroxy-2-butanone 4-phosphate + 4-(1-D-Ribitylamino)-5-aminouracil -> 2 H2O + phosphate + 6,7-Dimethyl-8-(1-D-ribityl)lumazine | cytosol | 2.5.1.78, 2.5.1.9 | 709991.5.peg.3710 | -
riboflavin synthase | 2 6,7-Dimethyl-8-(1-D-ribityl)lumazine -> 4-(1-D-Ribitylamino)-5-aminouracil + Riboflavin | cytosol | 2.5.1.9 | 709991.5.peg.3708 | -
riboflavin kinase | ATP + Riboflavin -> H+ + ADP + FMN | cytosol | 2.7.1.26 | 709991.5.peg.2555 and 709991.5.peg.2555 | -
FMN adenylyltransferase | H+ + ATP + FMN -> Diphosphate + FAD | cytosol | 2.7.7.2 | 709991.5.peg.2555 and 709991.5.peg.2555 | -
FMN reductase | H+ + NADPH + FMN -> NADP+ + Reduced FMN | cytosol | 1.5.1.-, 1.5.1.38, 1.5.1.39 | 709991.5.peg.3604 | -
ferroxidase | 4 H+ + O2 + 4 Fe2+ -> 2 H2O + 4 Fe3+ | cytosol | 1.16.3.1 | 709991.5.peg.2022 or 709991.5.peg.2951 | -
GTP cyclohydrolase II | 3 H2O + GTP -> 2 H+ + Diphosphate + Formate + 2,5-Diamino-6-hydroxy-4-(5-phosphoribosylamino)-pyrimidine | cytosol | - | 709991.5.peg.3709 | -
diaminohydroxyphosphoribosylaminopyrimidine deaminase | H+ + H2O + 2,5-Diamino-6-hydroxy-4-(5-phosphoribosylamino)-pyrimidine -> Ammonium + 5-Amino-6-(5-phosphoribosylamino)uracil | cytosol | - | 709991.5.peg.3707 and 709991.5.peg.3707 | -
5-amino-6-(5-phosphoribosylamino)uracil reductase | H+ + NADPH + 5-Amino-6-(5-phosphoribosylamino)uracil -> NADP+ + 5-Amino-6-(5-phosphoribitylamino)uracil | cytosol | 1.1.1.193 | 709991.5.peg.3707 | -
pyrimidine phosphatase | H2O + 5-Amino-6-(5-phosphoribitylamino)uracil -> phosphate + 4-(1-D-Ribitylamino)-5-aminouracil | cytosol | 3.1.3.-, 3.1.3.104 | - | -
GTP diphosphokinase | ATP + GTP -> H+ + AMP + Guanosine 3-diphosphate 5-triphosphate | cytosol | 2.7.6.5 | 709991.5.peg.2285 or 709991.5.peg.894 | -
5-nucleotidase (dTMP) | H2O + NMN -> phosphate + N-Ribosylnicotinamide | cytosol | 3.1.3.35, 3.1.3.5, 3.1.3.89 | 709991.5.peg.1303 or 709991.5.peg.3605 or 709991.5.peg.3516 | -

Genes: 709991.5.peg.3707, 709991.5.peg.3709, 709991.5.peg.2022, 709991.5.peg.2951, 709991.5.peg.2555, 709991.5.peg.3604, 709991.5.peg.2285, 709991.5.peg.894, 709991.5.peg.1303, 709991.5.peg.3605, 709991.5.peg.3516, 709991.5.peg.3710, 709991.5.peg.3708

Subsystem: Vitamin B2 metabolism